Transport in an organism or community that the file does not name (part 1 of 2)
Subsystem of SRR9220598.asm1 (Gibbons-Lab/2021_microbiome_course_data), a genome-scale metabolic model of an organism or community that the file does not name. It holds 232 reactions and 266 genes.
The model file names no subsystems; reactions are grouped by the subsystem or pathway that their identifiers have in BiGG, VMH, KEGG or MetaCyc, so a group may be only a fragment of its pathway.

1. 2  hydroxymethyl phenol transport inout via proton symport
   2 Hydroxymethyl phenol [extracellular space] + H+ [extracellular space] <=> 2 Hydroxymethyl phenol [cytosol] + H+ [cytosol]

2. 2 Phosphoglycolate transport inout via proton symport
   2-Phosphoglycolate [extracellular space] + H+ [extracellular space] <=> 2-Phosphoglycolate [cytosol] + H+ [cytosol]

3. MNXR68734
   4-Hydroxy-benzyl alcohol [extracellular space] <=> 4-Hydroxy-benzyl alcohol [cytosol]

4. Trans-4-Hydroxy-L-proline transport (transport mechanism unknown - evidence from biolog data)
   Trans 4 Hydroxy L proline [extracellular space] <=> Trans 4 Hydroxy L proline [cytosol]

5. 4-hydroxy-L-threonine transport
   4-Hydroxy-L-threonine [extracellular space] <=> 4-Hydroxy-L-threonine [periplasm]
   Genes: k141_161_166 or k141_161_371 or k141_67_95 or k141_78_201 or k141_79_22

6. N-Acetyl-D-glucosamine transport via PEP:Pyr PTS
   N-Acetyl-D-glucosamine [extracellular space] + Phosphoenolpyruvate [cytosol] => N-Acetyl-D-glucosamine 6-phosphate [cytosol] + Pyruvate [cytosol]
   Genes: k141_106_13 or k141_82_38 or (k141_106_13 and k141_140_102) or (k141_106_13 and k141_140_102 and k141_69_94)

7. Galactose transport via PTS
   D-Galactose [extracellular space] + Phosphoenolpyruvate [cytosol] <=> D-Galactose 6-phosphate [cytosol] + Pyruvate [cytosol]
   Genes: k141_106_13 and k141_45_282 and k141_45_47

8. Lactose transport via PEP:Pyr PTS
   Lactose [extracellular space] + Phosphoenolpyruvate [cytosol] <=> Lactose-6-phosphate [cytosol] + Pyruvate [cytosol]
   Genes: k141_45_282 and k141_45_47

9. Adenosine transport in via proton symport
   Adenosine [extracellular space] + H+ [extracellular space] => Adenosine [cytosol] + H+ [cytosol]
   Genes: k141_161_216

10. Dipeptide transport via ABC system ala-gln
   Ala-Gln [extracellular space] + ATP [cytosol] + H2O [cytosol] => ADP [cytosol] + Ala-Gln [cytosol] + H+ [cytosol] + Phosphate [cytosol]
   Genes: k141_45_180

11. Dipeptide transport via ABC system ala-gly
   L-alanylglycine [extracellular space] + ATP [cytosol] + H2O [cytosol] => ADP [cytosol] + L-alanylglycine [cytosol] + H+ [cytosol] + Phosphate [cytosol]
   Genes: k141_45_180

12. Dipeptide transport via ABC system ala-his
   Ala-His [extracellular space] + ATP [cytosol] + H2O [cytosol] => ADP [cytosol] + Ala-His [cytosol] + H+ [cytosol] + Phosphate [cytosol]
   Genes: k141_45_180

13. Dipeptide transport via ABC system ala-leu
   Ala-Leu [extracellular space] + ATP [cytosol] + H2O [cytosol] => ADP [cytosol] + Ala-Leu [cytosol] + H+ [cytosol] + Phosphate [cytosol]
   Genes: k141_45_180

14. Dipeptide transport via ABC system ala-thr
   Ala-L-Thr-L [extracellular space] + ATP [cytosol] + H2O [cytosol] => ADP [cytosol] + Ala-L-Thr-L [cytosol] + H+ [cytosol] + Phosphate [cytosol]
   Genes: k141_45_180

15. L-alanine transport via ABC system
   L-Alanine [extracellular space] + ATP [cytosol] + H2O [cytosol] => ADP [cytosol] + L-Alanine [cytosol] + H+ [cytosol] + Phosphate [cytosol]
   Genes: k141_159_120 or k141_159_121 or k141_67_75 or k141_84_12 or (k141_32_65 and k141_32_66 and k141_32_67 and k141_32_68)

16. D-Allose transport (transport mechanism unknown - evidence from biolog data)
   D-Allose [extracellular space] <=> D-Allose [cytosol]

17. Arbutin transport via PEPPyr PTS
   Arbutin [extracellular space] + Phosphoenolpyruvate [cytosol] => Arbutin 6-phosphate [cytosol] + Pyruvate [cytosol]
   Genes: k141_106_13 or (k141_106_13 and k141_82_38)

18. L-arabinose transport via proton symport
   L-Arabinose [extracellular space] + H+ [extracellular space] => L-Arabinose [cytosol] + H+ [cytosol]
   Genes: k141_24_24 or k141_82_102

19. L-ascorbate transport via PEP:Pyr PTS
   L-Ascorbate [extracellular space] + Phosphoenolpyruvate [cytosol] => L-ascorbate-6-phosphate [cytosol] + Pyruvate [cytosol]
   Genes: k141_106_13 and k141_124_84

20. L asparagine reversible transport via proton symport
   L-Asparagine [extracellular space] + H+ [extracellular space] => L-Asparagine [cytosol] + H+ [cytosol]
   Genes: k141_109_4 or k141_161_224 or k141_24_131

21. Arsenite transport via diffusion (extracellular to cytoplasm)
   Arsenite [cytosol] <=> Arsenite [extracellular space]
   Genes: k141_32_19

22. Arsenate transporter
   Arsenate [cytosol] => Arsenate [extracellular space]
   Genes: k141_32_19

23. L-aspartate transport via ABC system, EC 3.6.3.21
   L-Aspartate [extracellular space] + ATP [cytosol] + H2O [cytosol] => ADP [cytosol] + L-Aspartate [cytosol] + H+ [cytosol] + Phosphate [cytosol]
   Genes: k141_159_120 or k141_159_121 or k141_67_75 or k141_84_12 or (k141_159_120 and k141_159_121) or (k141_140_86 and k141_140_87 and k141_140_88 and k141_140_89)

24. L aspartate reversible transport via proton symport
   L-Aspartate [extracellular space] + H+ [extracellular space] => L-Aspartate [cytosol] + H+ [cytosol]
   Genes: k141_109_4 or k141_161_224 or k141_24_131 or k141_24_74 or k141_82_106

25. Beta Alanine transport in via proton symport
   Beta-Alanine [extracellular space] + H+ [extracellular space] => Beta-Alanine [cytosol] + H+ [cytosol]
   Genes: k141_155_27

26. Biotin ABC transporter
   ATP [cytosol] + Biotin [extracellular space] + H2O [cytosol] => ADP [cytosol] + Biotin [cytosol] + H+ [cytosol] + Phosphate [cytosol]
   Genes: k141_39_168

27. Butanesulfonate transport via ABC system
   ATP [cytosol] + Butanesulfonate [extracellular space] + H2O [cytosol] => ADP [cytosol] + Butanesulfonate [cytosol] + H+ [cytosol] + Phosphate [cytosol]
   Genes: k141_139_102 and k141_67_90

28. Calcium efflux  via ABC system, EC 3.6.3.8
   ATP [cytosol] + Calcium [cytosol] + H2O [cytosol] => ADP [cytosol] + Calcium [extracellular space] + H+ [cytosol] + Phosphate [cytosol]
   Genes: k141_124_33

29. Calcium transport inout via proton antiporter
   Calcium [cytosol] + H+ [extracellular space] => Calcium [extracellular space] + H+ [cytosol]
   Genes: k141_78_1

30. Cytochrome c peroxidase
   2 Ferrocytochrome c C42H53FeN8O6S2 [cytosol] + Hydrogen peroxide [periplasm] => 2 Ferricytochrome c C42H52FeN8O6S2 [cytosol] + 2 H2O [periplasm]
   Genes: k141_49_2

31. Cadmium transport out via ABC system, EC 3.6.3.3, 3.6.3.46
   ATP [cytosol] + Cadmium [cytosol] + H2O [cytosol] => ADP [cytosol] + Cadmium [extracellular space] + H+ [cytosol] + Phosphate [cytosol]
   Genes: k141_32_51 or k141_59_49

32. Cellobiose transport via ATP transporter
   ATP [cytosol] + Cellobiose [extracellular space] + H2O [cytosol] => ADP [cytosol] + Cellobiose [cytosol] + H+ [cytosol] + Phosphate [cytosol]
   Genes: k141_78_147 and k141_78_25

33. Choline sulfate transport in via ABC system
   ATP [cytosol] + Choline sulfate [extracellular space] + H2O [cytosol] => ADP [cytosol] + Choline sulfate [cytosol] + H+ [cytosol] + Phosphate [cytosol]
   Genes: (k141_161_250 and k141_161_286) or (k141_161_251 and k141_161_286 and k141_161_287)

34. L-carnitine transport via ABC system
   ATP [cytosol] + L-Carnitine [extracellular space] + H2O [cytosol] => ADP [cytosol] + L-Carnitine [cytosol] + H+ [cytosol] + Phosphate [cytosol]
   Genes: k141_161_250 or (k141_161_250 and k141_161_286) or (k141_161_251 and k141_161_286 and k141_161_287)

35. Cytosine transport in via proton symport
   Cytosine [extracellular space] + H+ [extracellular space] => Cytosine [cytosol] + H+ [cytosol]
   Genes: k141_139_76

36. Crotonobetaine transport in via ABC system
   ATP [cytosol] + Crotonobetaine [extracellular space] + H2O [cytosol] => ADP [cytosol] + Crotonobetaine [cytosol] + H+ [cytosol] + Phosphate [cytosol]
   Genes: k141_161_250 or (k141_161_250 and k141_161_286)

37. L-cysteine transport via ABC system, EC 3.6.3.21
   ATP [cytosol] + L-Cysteine [extracellular space] + H2O [cytosol] => ADP [cytosol] + L-Cysteine [cytosol] + H+ [cytosol] + Phosphate [cytosol]
   Genes: k141_159_120 or k141_159_121 or k141_67_75 or k141_84_12 or (k141_159_543 and k141_161_88)

38. Cytidine transport in via proton symport
   Cytidine [extracellular space] + H+ [extracellular space] => Cytidine [cytosol] + H+ [cytosol]
   Genes: k141_161_216 or k141_161_219 or k141_161_5 or k141_161_532

39. Major Facilitator(MFS) TCDB:2.A.1.14.6
   Chloride [extracellular space] <=> Chloride [cytosol]
   Genes: k141_45_136

40. D-alanine transport via proton symport
   D-Alanine [extracellular space] + H+ [extracellular space] => D-Alanine [cytosol] + H+ [cytosol]
   Genes: k141_124_3 or k141_48_54 or k141_88_112

41. Dodecanoate transport via proton symport
   Dodecanoate (n-C12:0) [periplasm] + H+ [periplasm] => Dodecanoate (n-C12:0) [cytosol] + H+ [cytosol]
   Genes: k141_161_48 or k141_161_489

42. Dihydroxyacetone transport via facilitated diffusion
   Dihydroxyacetone [extracellular space] <=> Dihydroxyacetone [cytosol]
   Genes: k141_25_80

43. Dipeptide transport via ABC system  ala asp
   Ala L asp L [extracellular space] + ATP [cytosol] + H2O [cytosol] => ADP [cytosol] + Ala L asp L [cytosol] + H+ [cytosol] + Phosphate [cytosol]
   Genes: k141_45_180 or (k141_78_184 and k141_78_26 and k141_78_27 and k141_78_28)

44. Dipeptide transport via ABC system  gly glu
   ATP [cytosol] + Gly glu L [extracellular space] + H2O [cytosol] => ADP [cytosol] + Gly glu L [cytosol] + H+ [cytosol] + Phosphate [cytosol]
   Genes: k141_45_180 or (k141_78_184 and k141_78_26 and k141_78_27 and k141_78_28)

45. Dipeptide transport via ABC system  met ala
   ATP [cytosol] + H2O [cytosol] + Met L ala L C8H16N2O3S [extracellular space] => ADP [cytosol] + H+ [cytosol] + Met L ala L C8H16N2O3S [cytosol] + Phosphate [cytosol]
   Genes: k141_45_180 or (k141_78_184 and k141_78_26 and k141_78_27 and k141_78_28)

46. Dipeptide transport via ABC system  gly asp
   ATP [cytosol] + Gly asp L [extracellular space] + H2O [cytosol] => ADP [cytosol] + Gly asp L [cytosol] + H+ [cytosol] + Phosphate [cytosol]
   Genes: k141_45_180 or (k141_78_184 and k141_78_26 and k141_78_27 and k141_78_28)

47. Dipeptide transport via ABC system  gly pro L
   ATP [cytosol] + Gly pro L C7H12N2O3 [extracellular space] + H2O [cytosol] => ADP [cytosol] + Gly pro L C7H12N2O3 [cytosol] + H+ [cytosol] + Phosphate [cytosol]
   Genes: k141_45_180 or (k141_78_184 and k141_78_26 and k141_78_27 and k141_78_28)

48. Dipeptide transport via ABC system  cgly
   ATP [cytosol] + Cys Gly [extracellular space] + H2O [cytosol] => ADP [cytosol] + Cys Gly [cytosol] + H+ [cytosol] + Phosphate [cytosol]
   Genes: k141_45_180 or (k141_78_184 and k141_78_26 and k141_78_27 and k141_78_28)

49. Dipeptide transport via ABC system  ala glu
   Ala L glu L [extracellular space] + ATP [cytosol] + H2O [cytosol] => ADP [cytosol] + Ala L glu L [cytosol] + H+ [cytosol] + Phosphate [cytosol]
   Genes: k141_45_180 or (k141_78_184 and k141_78_26 and k141_78_27 and k141_78_28)

50. Dipeptide transport via ABC system  gly asn
   ATP [cytosol] + Gly asn L [extracellular space] + H2O [cytosol] => ADP [cytosol] + Gly asn L [cytosol] + H+ [cytosol] + Phosphate [cytosol]
   Genes: k141_45_180 or (k141_78_184 and k141_78_26 and k141_78_27 and k141_78_28)

51. 5-Deoxy-D-ribose transport by diffusion
   5'-deoxyribose [cytosol] => 5'-deoxyribose [extracellular space]

52. S-methyl-5-thio-D-ribose 1-phosphate transport via diffusion
   5-Methylthio-5-deoxy-D-ribulose 1-phosphate [cytosol] => 5-Methylthio-5-deoxy-D-ribulose 1-phosphate [extracellular space]

53. D-serine transport via proton symport
   H+ [extracellular space] + D-Serine [extracellular space] => H+ [cytosol] + D-Serine [cytosol]
   Genes: k141_124_3 or k141_48_54 or k141_88_112

54. 1-deoxy-d-xyluose transport
   1-deoxy-D-xylulose [extracellular space] <=> 1-deoxy-D-xylulose [periplasm]
   Genes: k141_161_166 or k141_161_371 or k141_67_95 or k141_78_201 or k141_79_22

55. Ethanolamine transport inout via proton symport
   Ethanolamine [extracellular space] + H+ [extracellular space] => Ethanolamine [cytosol] + H+ [cytosol]
   Genes: k141_106_39

56. Ethanesulfonate transport via ABC system
   ATP [cytosol] + Ethanesulfonate [extracellular space] + H2O [cytosol] => ADP [cytosol] + Ethanesulfonate [cytosol] + H+ [cytosol] + Phosphate [cytosol]
   Genes: k141_139_102 and k141_67_90

57. Iron (II) transport via ABC system
   ATP [cytosol] + Fe2+ [extracellular space] + H2O [cytosol] => ADP [cytosol] + Fe2+ [cytosol] + H+ [cytosol] + Phosphate [cytosol]
   Genes: k141_140_22 or k141_32_113 or (k141_140_22 and k141_90_30) or (k141_140_23 and k141_140_24) or (k141_140_22 and k141_140_23 and k141_140_24)

58. Iron transport from ferric-dicitrate via ABC system
   ATP [cytosol] + Fe(III)dicitrate [extracellular space] + H2O [cytosol] => ADP [cytosol] + 2 Citrate [cytosol] + Iron (Fe3+) [cytosol] + H+ [cytosol] + Phosphate [cytosol]
   Genes: k141_140_23 and k141_140_24

59. Ferric iron uptake, plasma membrane
   Iron (Fe3+) [extracellular space] <=> Iron (Fe3+) [cytosol]
   Genes: k141_67_9 or (k141_67_8 and k141_67_9)

60. Iron (III) transport via ABC system, EC 3.6.3.30
   ATP [cytosol] + Iron (Fe3+) [extracellular space] + H2O [cytosol] => ADP [cytosol] + Iron (Fe3+) [cytosol] + H+ [cytosol] + Phosphate [cytosol]
   Genes: k141_140_22 or k141_140_24 or k141_159_597 or k141_24_28 or k141_45_254 or k141_45_256 or k141_84_23 or (k141_140_24 and k141_45_254) or (k141_45_254 and k141_45_256)

61. Iron  III  dicitrate transport via ABC system
   ATP [cytosol] + 2 Citrate [extracellular space] + Iron (Fe3+) [extracellular space] + H2O [cytosol] => ADP [cytosol] + 2 Citrate [cytosol] + Iron (Fe3+) [cytosol] + H+ [cytosol] + Phosphate [cytosol]
   Genes: k141_45_256 or k141_84_23 or (k141_140_23 and k141_140_24) or (k141_45_256 and k141_84_23)

62. Formate transport in via proton symport
   Formate [extracellular space] + H+ [extracellular space] => Formate [cytosol] + H+ [cytosol]
   Genes: k141_106_85 or k141_67_120

63. D-fructose transport via PEP:Pyr PTS
   D-Fructose [extracellular space] + Phosphoenolpyruvate [cytosol] => D-Fructose 1-phosphate [cytosol] + Pyruvate [cytosol]
   Genes: k141_124_84 or k141_161_213 or k141_89_143 or (k141_106_13 and k141_159_25) or (k141_106_13 and k141_159_638) or (k141_106_13 and k141_159_640) or (k141_106_13 and k141_161_213) or (k141_106_13 and k141_161_324) or (k141_106_13 and k141_52_13) or (k141_129_16 and k141_129_17) or (k141_159_26 and k141_89_141) or (k141_159_638 and k141_89_140) or (k141_159_638 and k141_159_640 and k141_89_141) or (k141_159_24 and k141_159_26 and k141_159_640 and k141_89_141) or (k141_106_13 and k141_159_24 and k141_159_25 and k141_159_26 and k141_159_640)

64. D-fructose transport in via proton symport (periplasm)
   D-Fructose [periplasm] + H+ [periplasm] => D-Fructose [cytosol] + H+ [cytosol]
   Genes: k141_24_24

65. Fumarate reversible transport via symport
   Fumarate [extracellular space] + H+ [extracellular space] => Fumarate [cytosol] + H+ [cytosol]
   Genes: k141_49_12 or k141_68_21

66. D-galactonate transport via proton symport, reversible
   D-Galactonate [extracellular space] + H+ [extracellular space] => D-Galactonate [cytosol] + H+ [cytosol]
   Genes: k141_129_29

67. Galactarate transport in via proton symport
   D Galactarate [extracellular space] + H+ [extracellular space] => D Galactarate [cytosol] + H+ [cytosol]
   Genes: k141_39_19

68. Galactitol transport via PEP:Pyr PTS
   Galactitol [extracellular space] + Phosphoenolpyruvate [cytosol] => Galactitol 1-phosphate [cytosol] + Pyruvate [cytosol]
   Genes: k141_106_13 or (k141_124_128 and k141_124_129) or (k141_124_129 and k141_159_352) or (k141_159_314 and k141_159_352) or (k141_106_13 and k141_124_129 and k141_159_313)

69. D-galacturonate transport via proton symport, reversible
   D-Galacturonate [extracellular space] + H+ [extracellular space] => D-Galacturonate [cytosol] + H+ [cytosol]
   Genes: k141_124_77 or k141_41_36

70. D-galactose transport via ABC system, EC 3.6.3.17
   ATP [cytosol] + D-Galactose [extracellular space] + H2O [cytosol] => ADP [cytosol] + D-Galactose [cytosol] + H+ [cytosol] + Phosphate [cytosol]
   Genes: k141_161_307 or (k141_24_25 and k141_24_26 and k141_24_27)

71. D galactose transport in via proton symport
   D-Galactose [extracellular space] + H+ [extracellular space] => D-Galactose [cytosol] + H+ [cytosol]
   Genes: k141_24_113 or k141_24_24 or k141_39_31 or k141_39_69 or k141_88_75

72. D-glucosamine transport via PEP:Pyr PTS
   D-Glucosamine [extracellular space] + Phosphoenolpyruvate [cytosol] => D-Glucosamine 6-phosphate [cytosol] + Pyruvate [cytosol]
   Genes: k141_106_13 or k141_82_38 or (k141_106_13 and k141_140_102)

73. Gamma butyrobetaine transport in via ABC system
   ATP [cytosol] + Gamma-butyrobetaine [extracellular space] + H2O [cytosol] => ADP [cytosol] + Gamma-butyrobetaine [cytosol] + H+ [cytosol] + Phosphate [cytosol]
   Genes: k141_161_250 and k141_161_286

74. D-gluconate transport via proton symport, reversible
   D-Gluconate [extracellular space] + H+ [extracellular space] => D-Gluconate [cytosol] + H+ [cytosol]
   Genes: k141_124_120 or k141_126_31 or k141_32_107

75. D-glucuronate transport via proton symport, reversible
   D-Glucuronate [extracellular space] + H+ [extracellular space] => D-Glucuronate [cytosol] + H+ [cytosol]
   Genes: k141_124_77 or k141_41_36

76. D-glucose transport via ABC system, EC 3.6.3.17
   ATP [cytosol] + D-Glucose [extracellular space] + H2O [cytosol] => ADP [cytosol] + D-Glucose [cytosol] + H+ [cytosol] + Phosphate [cytosol]
   Genes: k141_78_166 or (k141_78_166 and k141_78_172) or (k141_24_25 and k141_24_26 and k141_24_27) or (k141_24_25 and k141_32_70 and k141_32_72)

77. D-glucose transport via PEP:Pyr PTS
   D-Glucose [extracellular space] + Phosphoenolpyruvate [cytosol] => D-Glucose 6-phosphate [cytosol] + Pyruvate [cytosol]
   Genes: k141_126_57 or k141_82_38 or (k141_106_13 and k141_140_102) or (k141_106_13 and k141_159_25) or (k141_106_13 and k141_159_638) or (k141_106_13 and k141_159_640) or (k141_106_13 and k141_69_94) or (k141_106_14 and k141_45_166) or (k141_106_13 and k141_45_166 and k141_69_94)

78. L-glutamine transport via ABC system, EC 3.6.3.21
   ATP [cytosol] + L-Glutamine [extracellular space] + H2O [cytosol] => ADP [cytosol] + L-Glutamine [cytosol] + H+ [cytosol] + Phosphate [cytosol]
   Genes: k141_159_120 or k141_159_121 or k141_67_144 or k141_67_75 or k141_84_12 or (k141_140_86 and k141_161_86) or (k141_67_144 and k141_84_14) or (k141_84_12 and k141_84_13) or (k141_159_541 and k141_159_543 and k141_84_12) or (k141_159_121 and k141_48_178 and k141_84_13 and k141_84_14)

79. Glucan transport via ATP transporter
   ATP [cytosol] + Beta-1,3/1,4-glucan (Barley, n=6, Glc beta1->3,4 Glc) [extracellular space] + H2O [cytosol] => ADP [cytosol] + Beta-1,3/1,4-glucan (Barley, n=6, Glc beta1->3,4 Glc) [cytosol] + H+ [cytosol] + Phosphate [cytosol]
   Genes: k141_161_336

80. Glucan transport via ATP transporter
   ATP [cytosol] + Beta-1,3/1,4-glucan (Barley, n=4, Glc beta1->3,4 Glc) [extracellular space] + H2O [cytosol] => ADP [cytosol] + Beta-1,3/1,4-glucan (Barley, n=4, Glc beta1->3,4 Glc) [cytosol] + H+ [cytosol] + Phosphate [cytosol]
   Genes: k141_161_336

81. L-glutamate transport via ABC system, EC 3.6.3.21
   ATP [cytosol] + L-Glutamate [extracellular space] + H2O [cytosol] => ADP [cytosol] + L-Glutamate [cytosol] + H+ [cytosol] + Phosphate [cytosol]
   Genes: k141_159_120 or k141_159_121 or k141_67_75 or k141_84_12 or (k141_159_120 and k141_159_121) or (k141_84_12 and k141_84_13) or (k141_140_86 and k141_140_87 and k141_140_88 and k141_140_89)

82. L glutamate transport via proton symport  reversible
   L-Glutamate [extracellular space] + H+ [extracellular space] => L-Glutamate [cytosol] + H+ [cytosol]
   Genes: k141_161_224 or k141_24_74 or k141_82_106

83. Na+/glutamate symport
   L-Glutamate [extracellular space] + Sodium [extracellular space] => L-Glutamate [cytosol] + Sodium [cytosol]
   Genes: k141_24_74 or k141_45_274 or k141_82_106

84. Glycerol 3 phosphate transport in via proton symport
   Glycerol 3-phosphate [extracellular space] + H+ [extracellular space] => Glycerol 3-phosphate [cytosol] + H+ [cytosol]
   Genes: k141_161_148

85. Glycine betaine transport via ABC system
   ATP [cytosol] + Glycine betaine [extracellular space] + H2O [cytosol] => ADP [cytosol] + Glycine betaine [cytosol] + H+ [cytosol] + Phosphate [cytosol]
   Genes: k141_161_250 or (k141_155_12 and k141_155_13) or (k141_161_249 and k141_161_250) or (k141_161_250 and k141_161_286) or (k141_161_250 and k141_161_289)

86. Glycine betaine transport via proton symport, reversible
   Glycine betaine [extracellular space] + H+ [extracellular space] => Glycine betaine [cytosol] + H+ [cytosol]
   Genes: k141_139_51

87. Sn-Glycerol 3-phosphate transport via ABC system, EC 3.6.3.20
   ATP [cytosol] + Glycerol 3-phosphate [extracellular space] + H2O [cytosol] => ADP [cytosol] + Glycerol 3-phosphate [cytosol] + H+ [cytosol] + Phosphate [cytosol]
   Genes: (k141_32_69 and k141_32_70) or (k141_32_71 and k141_32_72)

88. Glycerol-3-phosphate : phosphate antiporter
   Glycerol 3-phosphate [extracellular space] + Phosphate [cytosol] => Glycerol 3-phosphate [cytosol] + Phosphate [extracellular space]
   Genes: k141_161_148 or k141_82_68 or k141_82_93

89. Gly-Cys ABC transporters
   ATP [cytosol] + Gly-Cys [extracellular space] + H2O [cytosol] => ADP [cytosol] + Gly-Cys [cytosol] + Phosphate [cytosol]
   Genes: k141_45_180

90. Dipeptide transport via ABC system gly-gln
   ATP [cytosol] + Gly-Gln [extracellular space] + H2O [cytosol] => ADP [cytosol] + Gly-Gln [cytosol] + H+ [cytosol] + Phosphate [cytosol]
   Genes: k141_45_180

91. Tripeptide transport
   ATP [cytosol] + Glycine-glycine-glutamine tripeptide [extracellular space] + H2O [cytosol] => ADP [cytosol] + Glycine-glycine-glutamine tripeptide [cytosol] + H+ [cytosol] + Phosphate [cytosol]
   Genes: k141_45_180

92. Gly-Leu ABC transporters
   ATP [cytosol] + Gly-Leu [extracellular space] + H2O [cytosol] => ADP [cytosol] + Gly-Leu [cytosol] + Phosphate [cytosol]
   Genes: k141_45_180

93. Dipeptide transport via ABC system gly-met
   ATP [cytosol] + Gly-Met [extracellular space] + H2O [cytosol] => ADP [cytosol] + Gly-Met [cytosol] + H+ [cytosol] + Phosphate [cytosol]
   Genes: k141_45_180

94. Gly-Phe ABC transporters
   ATP [cytosol] + Gly-Phe [extracellular space] + H2O [cytosol] => ADP [cytosol] + Gly-Phe [cytosol] + Phosphate [cytosol]
   Genes: k141_45_180

95. Gly-Try ABC transporters
   ATP [cytosol] + Gly-Tyr [extracellular space] + H2O [cytosol] => ADP [cytosol] + Gly-Tyr [cytosol] + Phosphate [cytosol]
   Genes: k141_45_180

96. Glycine transport via ABC system
   ATP [cytosol] + Glycine [periplasm] + H2O [cytosol] => ADP [cytosol] + Glycine [cytosol] + H+ [cytosol] + Phosphate [cytosol]
   Genes: (k141_139_66 and k141_32_66 and k141_32_67 and k141_32_68) or (k141_48_175 and k141_48_176 and k141_48_177 and k141_48_178)

97. Glutathione transport
   ATP [cytosol] + Reduced glutathione [extracellular space] + H2O [cytosol] => ADP [cytosol] + Reduced glutathione [cytosol] + H+ [cytosol] + Phosphate [cytosol]
   Genes: (k141_159_120 and k141_159_543) or (k141_159_543 and k141_161_88) or (k141_57_9 and k141_78_27) or (k141_161_336 and k141_32_42 and k141_57_9 and k141_78_148) or (k141_161_336 and k141_57_12 and k141_57_9 and k141_78_148) or (k141_161_336 and k141_57_9 and k141_78_146 and k141_78_148) or (k141_32_42 and k141_57_9 and k141_78_147 and k141_78_148) or (k141_57_12 and k141_57_9 and k141_78_147 and k141_78_148) or (k141_57_9 and k141_78_146 and k141_78_147 and k141_78_148)

98. H2s transport (diffusion)
   Hydrogen sulfide [cytosol] <=> Hydrogen sulfide [extracellular space]
   Genes: none (spontaneous)

99. Bicarbonate transport via ABC
   ATP [cytosol] + H2O [cytosol] + Bicarbonate [extracellular space] => ADP [cytosol] + H+ [cytosol] + Bicarbonate [cytosol] + Phosphate [cytosol]
   Genes: k141_84_23

100. Hexadecanoate transport via proton symport
   H+ [periplasm] + Hexadecanoate (n-C16:0) [periplasm] => H+ [cytosol] + Hexadecanoate (n-C16:0) [cytosol]
   Genes: k141_161_486 or k141_161_51

101. Heme transport via ABC system, EC 3.6.3.41
   ATP [cytosol] + H2O [cytosol] + Protoheme [extracellular space] => ADP [cytosol] + H+ [cytosol] + Protoheme [cytosol] + Phosphate [cytosol]
   Genes: k141_161_181 or k141_90_30

102. Hexanesulfonate transport via ABC system
   ATP [cytosol] + H2O [cytosol] + Hexanesulfonate [extracellular space] => ADP [cytosol] + H+ [cytosol] + Hexanesulfonate [cytosol] + Phosphate [cytosol]
   Genes: k141_139_102 and k141_67_90

103. Mercury transport
   Mercury charged 2 [extracellular space] <=> Mercury charged 2 [cytosol]

104. L-histidine transport via ABC system, EC 3.6.3.21
   ATP [cytosol] + H2O [cytosol] + L-Histidine [extracellular space] => ADP [cytosol] + H+ [cytosol] + L-Histidine [cytosol] + Phosphate [cytosol]
   Genes: k141_159_120 or k141_159_121 or k141_161_449 or k141_161_450 or k141_161_451 or k141_161_453 or k141_67_75 or k141_84_12

105. L histidine reversible transport via proton symport
   H+ [extracellular space] + L-Histidine [extracellular space] => H+ [cytosol] + L-Histidine [cytosol]
   Genes: k141_161_224 or k141_161_313

106. Hydroxymethl pyrimidine phosphate ABC transport
   4-Amino-5-hydroxymethyl-2-methylpyrimidine [extracellular space] + ATP [cytosol] + H2O [cytosol] => 4-Amino-5-hydroxymethyl-2-methylpyrimidine [cytosol] + ADP [cytosol] + H+ [cytosol] + Phosphate [cytosol]
   Genes: k141_84_23

107. Ydroxyphenylacetate transport in via proton symporter
   4-Hydroxyphenylacetate [extracellular space] + H+ [extracellular space] => 4-Hydroxyphenylacetate [cytosol] + H+ [cytosol]
   Genes: k141_41_27

108. Hydroquinone transport inout via proton symport
   H+ [extracellular space] + Hydroquinone [extracellular space] <=> H+ [cytosol] + Hydroquinone [cytosol]

109. L-isoleucine transport via ABC system
   ATP [cytosol] + H2O [cytosol] + L-Isoleucine [extracellular space] => ADP [cytosol] + H+ [cytosol] + L-Isoleucine [cytosol] + Phosphate [cytosol]
   Genes: k141_159_120 or k141_159_121 or k141_67_75 or k141_84_12 or (k141_32_65 and k141_32_66 and k141_32_67 and k141_32_68)

110. L isoleucine reversible transport via proton symport
   H+ [extracellular space] + L-Isoleucine [extracellular space] => H+ [cytosol] + L-Isoleucine [cytosol]
   Genes: k141_139_132

111. Inositol transport in via ABC transport
   ATP [cytosol] + H2O [cytosol] + Myo-Inositol [extracellular space] => ADP [cytosol] + H+ [cytosol] + Myo-Inositol [cytosol] + Phosphate [cytosol]
   Genes: k141_32_72

112. Inositol transport in via proton symport
   H+ [extracellular space] + Myo-Inositol [extracellular space] => H+ [cytosol] + Myo-Inositol [cytosol]
   Genes: k141_39_183 or k141_39_69 or k141_88_75

113. Inosine transport in via proton symport
   H+ [extracellular space] + Inosine [extracellular space] => H+ [cytosol] + Inosine [cytosol]
   Genes: k141_161_5

114. Isethionate transport via ABC system
   ATP [cytosol] + H2O [cytosol] + Isethionate [extracellular space] => ADP [cytosol] + H+ [cytosol] + Isethionate [cytosol] + Phosphate [cytosol]
   Genes: k141_139_102 and k141_67_90

115. Lactose transport via ABC system (import)
   ATP [cytosol] + H2O [cytosol] + Lactose [extracellular space] => ADP [cytosol] + H+ [cytosol] + Lactose [cytosol] + Phosphate [cytosol]
   Genes: k141_78_147 or k141_78_166 or (k141_32_70 and k141_32_71)

116. Cysteate transport via ABC system
   L-Cysteate [extracellular space] + ATP [cytosol] + H2O [cytosol] => L-Cysteate [cytosol] + ADP [cytosol] + H+ [cytosol] + Phosphate [cytosol]
   Genes: k141_139_102 and k141_67_90

117. L-leucine transport via ABC system
   ATP [cytosol] + H2O [cytosol] + L-Leucine [extracellular space] => ADP [cytosol] + H+ [cytosol] + L-Leucine [cytosol] + Phosphate [cytosol]
   Genes: k141_159_120 or k141_159_121 or k141_67_75 or k141_84_12 or (k141_32_65 and k141_32_66 and k141_32_67 and k141_32_68)